blankName (saracardoso/Metabolic_Models): Transport reactions (part 6 of 21)
Organism: Homo sapiens
4034 reactions and 586 genes.

864. MAR05850
   histidine [cytosol] + methionine [extracellular] + Na+ [extracellular] → histidine [extracellular] + methionine [cytosol] + Na+ [cytosol]
   Genes: SLC7A6
   Evidence: PMID 14770309, 14770310

865. MAR05960
   histidine [extracellular] + tryptophan [cytosol] → histidine [cytosol] + tryptophan [extracellular]
   Genes: SLC7A9 and SLC7A6 and SLC3A1
   Evidence: PMID 14770309, 14770310

866. MAR05855
   histidine [cytosol] + Na+ [extracellular] + tryptophan [extracellular] → histidine [extracellular] + Na+ [cytosol] + tryptophan [cytosol]
   Genes: SLC7A6
   Evidence: PMID 14770309, 14770310

867. MAR05961
   histidine [extracellular] + phenylalanine [cytosol] → histidine [cytosol] + phenylalanine [extracellular]
   Genes: SLC7A9 and SLC7A6 and SLC3A1
   Evidence: PMID 14770309, 14770310

868. MAR05860
   histidine [cytosol] + Na+ [extracellular] + phenylalanine [extracellular] → histidine [extracellular] + Na+ [cytosol] + phenylalanine [cytosol]
   Genes: SLC7A6
   Evidence: PMID 14770309, 14770310

869. MAR05962
   histidine [extracellular] + tyrosine [cytosol] → histidine [cytosol] + tyrosine [extracellular]
   Genes: SLC7A9 and SLC7A6 and SLC3A1
   Evidence: PMID 14770309, 14770310

870. MAR05865
   histidine [cytosol] + Na+ [extracellular] + tyrosine [extracellular] → histidine [extracellular] + Na+ [cytosol] + tyrosine [cytosol]
   Genes: SLC7A6
   Evidence: PMID 14770309, 14770310

871. MAR05964
   histidine [extracellular] + leucine [cytosol] → histidine [cytosol] + leucine [extracellular]
   Genes: SLC7A9 and SLC7A6 and SLC3A1
   Evidence: PMID 14770309, 14770310

872. MAR05875
   histidine [cytosol] + leucine [extracellular] + Na+ [extracellular] → histidine [extracellular] + leucine [cytosol] + Na+ [cytosol]
   Genes: SLC7A6
   Evidence: PMID 14770309, 14770310

873. MAR05965
   histidine [extracellular] + proline [cytosol] → histidine [cytosol] + proline [extracellular]
   Genes: SLC7A9 and SLC7A6 and SLC3A1
   Evidence: PMID 14770309, 14770310

874. MAR05880
   histidine [cytosol] + Na+ [extracellular] + proline [extracellular] → histidine [extracellular] + Na+ [cytosol] + proline [cytosol]
   Genes: SLC7A6
   Evidence: PMID 14770309, 14770310

875. MAR05967
   histidine [extracellular] + valine [cytosol] → histidine [cytosol] + valine [extracellular]
   Genes: SLC7A9 and SLC7A6 and SLC3A1
   Evidence: PMID 14770309, 14770310

876. MAR05890
   histidine [cytosol] + Na+ [extracellular] + valine [extracellular] → histidine [extracellular] + Na+ [cytosol] + valine [cytosol]
   Genes: SLC7A6
   Evidence: PMID 14770309, 14770310

877. MAR05968
   histidine [extracellular] + threonine [cytosol] → histidine [cytosol] + threonine [extracellular]
   Genes: SLC7A9 and SLC7A6 and SLC3A1
   Evidence: PMID 14770309, 14770310

878. MAR05895
   histidine [cytosol] + Na+ [extracellular] + threonine [extracellular] → histidine [extracellular] + Na+ [cytosol] + threonine [cytosol]
   Genes: SLC7A6
   Evidence: PMID 14770309, 14770310

879. MAR05969
   histidine [extracellular] + homoserine [cytosol] → histidine [cytosol] + homoserine [extracellular]
   Genes: SLC7A9 and SLC7A6 and SLC3A1
   Evidence: PMID 14770309, 14770310

880. MAR05905
   histidine [cytosol] + isoleucine [extracellular] + Na+ [extracellular] → histidine [extracellular] + isoleucine [cytosol] + Na+ [cytosol]
   Genes: SLC7A6
   Evidence: PMID 14770309, 14770310

881. MAR05970
   histidine [extracellular] + isoleucine [cytosol] → histidine [cytosol] + isoleucine [extracellular]
   Genes: SLC7A9 and SLC7A6 and SLC3A1
   Evidence: PMID 14770309, 14770310

882. MAR06303
   H+ [cytosol] + histidine [cytosol] + lysine [mitochondria] → H+ [mitochondria] + histidine [mitochondria] + lysine [cytosol]
   Genes: SLC25A2
   Evidence: PMID 14598172 Closed in the default model.

883. MAR06304
   histidine [mitochondria] + lysine [cytosol] + H+ [inner mitochondria] → H+ [mitochondria] + histidine [cytosol] + lysine [mitochondria]
   Genes: SLC25A2
   Evidence: PMID 14598172 Closed in the default model.

884. MAR06313
   H+ [cytosol] + histidine [cytosol] + ornithine [mitochondria] → H+ [mitochondria] + histidine [mitochondria] + ornithine [cytosol]
   Genes: SLC25A15 or SLC25A2
   Evidence: PMID 14598172 Closed in the default model.

885. MAR06314
   histidine [mitochondria] + ornithine [cytosol] + H+ [inner mitochondria] → H+ [mitochondria] + histidine [cytosol] + ornithine [mitochondria]
   Genes: SLC25A15 or SLC25A2
   Evidence: PMID 14598172 Closed in the default model.

886. MAR06316
   citrulline [mitochondria] + histidine [cytosol] + H+ [inner mitochondria] → citrulline [cytosol] + H+ [mitochondria] + histidine [mitochondria]
   Genes: SLC25A2
   Evidence: PMID 14598172 Closed in the default model.

887. MAR06305
   citrulline [cytosol] + H+ [cytosol] + lysine [mitochondria] → citrulline [mitochondria] + H+ [mitochondria] + lysine [cytosol]
   Genes: SLC25A2
   Evidence: PMID 14598172 Closed in the default model.

888. MAR06306
   citrulline [mitochondria] + lysine [cytosol] + H+ [inner mitochondria] → citrulline [cytosol] + H+ [mitochondria] + lysine [mitochondria]
   Genes: SLC25A2
   Evidence: PMID 14598172 Closed in the default model.

889. MAR06315
   citrulline [cytosol] + histidine [mitochondria] + H+ [inner mitochondria] → citrulline [mitochondria] + H+ [mitochondria] + histidine [cytosol]
   Genes: SLC25A2
   Evidence: PMID 14598172 Closed in the default model.

890. MAR06317
   citrulline [mitochondria] + ornithine [cytosol] + H+ [inner mitochondria] → citrulline [cytosol] + H+ [mitochondria] + ornithine [mitochondria]
   Genes: SLC25A15 or SLC25A2
   Evidence: PMID 14598172 Closed in the default model.

891. MAR06318
   citrulline [cytosol] + H+ [cytosol] + ornithine [mitochondria] → citrulline [mitochondria] + H+ [mitochondria] + ornithine [cytosol]
   Genes: SLC25A15 or SLC25A2
   Evidence: PMID 14598172 Closed in the default model.

892. MAR06327
   citrulline [mitochondria] + H+ [inner mitochondria] → citrulline [cytosol] + H+ [mitochondria]
   Genes: SLC25A15 or SLC25A2
   Evidence: PMID 14598172, 8132483 Closed in the default model.

893. Amino Acid-Polyamine-Organocation (Apc) Tcdb:2.A.3.8.15 (MAR02226)
   citrulline [cytosol] + ornithine [extracellular] → citrulline [extracellular] + ornithine [cytosol]
   Genes: SLC7A9
   Evidence: PMID 14770309, 14770310 Closed in the default model.

894. MAR05579
   lysine [cytosol] + ornithine [extracellular] ⇌ lysine [extracellular] + ornithine [cytosol]
   Genes: SLC7A6 or SLC7A5
   Evidence: PMID 14770309, 14770310

895. MAR05071
   lysine [extracellular] → lysine [cytosol]
   Genes: SLC7A2 or SLC38A4 or SLC7A1 or SLC7A3
   Evidence: PMID 17466261, 7718542, 10049700, 10072483, 10391915, 10574970, 11004451, 11311135, 11389679, 11557028, 11564694, 11742812, 11827462, 12117417, 12824232, 14574404, 14770310, 7690540, 9751058, 9759917, 12883891, 16288981, 1904693, 4424190, 6432599, 9868191, 15465786, 16082501 Closed in the default model.

896. MAR05842
   lysine [cytosol] + Na+ [extracellular] + serine [extracellular] → lysine [extracellular] + Na+ [cytosol] + serine [cytosol]
   Genes: SLC7A6 or SLC3A1 or SLC7A7
   Evidence: PMID 14770309, 14770310 Closed in the default model.

897. MAR05910
   lysine [extracellular] + serine [cytosol] → lysine [cytosol] + serine [extracellular]
   Genes: SLC7A9 and SLC7A6 and SLC3A1
   Evidence: PMID 14770309, 14770310

898. MAR05847
   lysine [cytosol] + methionine [extracellular] + Na+ [extracellular] → lysine [extracellular] + methionine [cytosol] + Na+ [cytosol]
   Genes: SLC7A6
   Evidence: PMID 14770309, 14770310

899. MAR05911
   lysine [extracellular] + methionine [cytosol] → lysine [cytosol] + methionine [extracellular]
   Genes: SLC7A9 and SLC7A6 and SLC3A1
   Evidence: PMID 14770309, 14770310

900. MAR05852
   lysine [cytosol] + Na+ [extracellular] + tryptophan [extracellular] → lysine [extracellular] + Na+ [cytosol] + tryptophan [cytosol]
   Genes: SLC7A6
   Evidence: PMID 14770309, 14770310

901. MAR05912
   lysine [extracellular] + tryptophan [cytosol] → lysine [cytosol] + tryptophan [extracellular]
   Genes: SLC7A9 and SLC7A6 and SLC3A1
   Evidence: PMID 14770309, 14770310

902. MAR05857
   lysine [cytosol] + Na+ [extracellular] + phenylalanine [extracellular] → lysine [extracellular] + Na+ [cytosol] + phenylalanine [cytosol]
   Genes: SLC7A6
   Evidence: PMID 14770309, 14770310

903. MAR05913
   lysine [extracellular] + phenylalanine [cytosol] → lysine [cytosol] + phenylalanine [extracellular]
   Genes: SLC7A9 and SLC7A6 and SLC3A1
   Evidence: PMID 14770309, 14770310

904. MAR05862
   lysine [cytosol] + Na+ [extracellular] + tyrosine [extracellular] → lysine [extracellular] + Na+ [cytosol] + tyrosine [cytosol]
   Genes: SLC7A6
   Evidence: PMID 14770309, 14770310

905. MAR05914
   lysine [extracellular] + tyrosine [cytosol] → lysine [cytosol] + tyrosine [extracellular]
   Genes: SLC7A9 and SLC7A6 and SLC3A1
   Evidence: PMID 14770309, 14770310

906. MAR05872
   leucine [extracellular] + lysine [cytosol] + Na+ [extracellular] → leucine [cytosol] + lysine [extracellular] + Na+ [cytosol]
   Genes: SLC7A6
   Evidence: PMID 14770309, 14770310

907. MAR05535
   leucine [cytosol] + phenylalanine [extracellular] → leucine [extracellular] + phenylalanine [cytosol]
   Genes: SLC7A5 or ABCA1
   Evidence: PMID 14770309, 14770310 Closed in the default model.

908. MAR05562
   isoleucine [cytosol] + leucine [extracellular] ⇌ isoleucine [extracellular] + leucine [cytosol]
   Genes: SLC7A5
   Evidence: PMID 14770309, 14770310

909. MAR05511
   isoleucine [cytosol] + serine [extracellular] ⇌ isoleucine [extracellular] + serine [cytosol]
   Genes: SLC7A5
   Evidence: PMID 14770309, 14770310

910. MAR05522
   isoleucine [cytosol] + methionine [extracellular] ⇌ isoleucine [extracellular] + methionine [cytosol]
   Genes: SLC7A5
   Evidence: PMID 14770309, 14770310

911. MAR05549
   isoleucine [cytosol] + tyrosine [extracellular] ⇌ isoleucine [extracellular] + tyrosine [cytosol]
   Genes: SLC7A5
   Evidence: PMID 14770309, 14770310

912. MAR05567
   isoleucine [cytosol] + proline [extracellular] ⇌ isoleucine [extracellular] + proline [cytosol]
   Genes: SLC7A5
   Evidence: PMID 14770309, 14770310

913. MAR05574
   isoleucine [cytosol] + valine [extracellular] ⇌ isoleucine [extracellular] + valine [cytosol]
   Genes: SLC7A5
   Evidence: PMID 14770309, 14770310

914. MAR05576
   isoleucine [cytosol] + threonine [extracellular] ⇌ isoleucine [extracellular] + threonine [cytosol]
   Genes: SLC7A5
   Evidence: PMID 14770309, 14770310

915. MAR05815
   isoleucine [extracellular] + Na+ [extracellular] + serine [cytosol] → isoleucine [cytosol] + Na+ [cytosol] + serine [extracellular]
   Genes: SLC7A6
   Evidence: PMID 14770309, 14770310

916. MAR05532
   isoleucine [cytosol] + tryptophan [extracellular] → isoleucine [extracellular] + tryptophan [cytosol]
   Genes: SLC7A5 or ABCA1
   Evidence: PMID 14770309, 14770310 Closed in the default model.

917. MAR05816
   isoleucine [extracellular] + methionine [cytosol] + Na+ [extracellular] → isoleucine [cytosol] + methionine [extracellular] + Na+ [cytosol]
   Genes: SLC7A6
   Evidence: PMID 14770309, 14770310

918. MAR05541
   isoleucine [cytosol] + phenylalanine [extracellular] → isoleucine [extracellular] + phenylalanine [cytosol]
   Genes: SLC7A5 or ABCA1
   Evidence: PMID 14770309, 14770310 Closed in the default model.

919. MAR05817
   isoleucine [extracellular] + Na+ [extracellular] + tryptophan [cytosol] → isoleucine [cytosol] + Na+ [cytosol] + tryptophan [extracellular]
   Genes: SLC7A6
   Evidence: PMID 14770309, 14770310

920. MAR05646
   isoleucine [cytosol] + Na+ [extracellular] + serine [extracellular] → isoleucine [extracellular] + Na+ [cytosol] + serine [cytosol]
   Genes: SLC7A6 or SLC7A5
   Evidence: PMID 14770309, 14770310

921. MAR05818
   isoleucine [extracellular] + Na+ [extracellular] + phenylalanine [cytosol] → isoleucine [cytosol] + Na+ [cytosol] + phenylalanine [extracellular]
   Genes: SLC7A6
   Evidence: PMID 14770309, 14770310

922. MAR05661
   isoleucine [cytosol] + methionine [extracellular] + Na+ [extracellular] → isoleucine [extracellular] + methionine [cytosol] + Na+ [cytosol]
   Genes: SLC7A6 or SLC7A5
   Evidence: PMID 14770309, 14770310

923. MAR05819
   isoleucine [extracellular] + Na+ [extracellular] + tyrosine [cytosol] → isoleucine [cytosol] + Na+ [cytosol] + tyrosine [extracellular]
   Genes: SLC7A6
   Evidence: PMID 14770309, 14770310

924. MAR05676
   isoleucine [cytosol] + Na+ [extracellular] + tryptophan [extracellular] → isoleucine [extracellular] + Na+ [cytosol] + tryptophan [cytosol]
   Genes: SLC7A6 or SLC7A5
   Evidence: PMID 14770309, 14770310

925. MAR05821
   isoleucine [extracellular] + leucine [cytosol] + Na+ [extracellular] → isoleucine [cytosol] + leucine [extracellular] + Na+ [cytosol]
   Genes: SLC7A6
   Evidence: PMID 14770309, 14770310

926. MAR05691
   isoleucine [cytosol] + Na+ [extracellular] + phenylalanine [extracellular] → isoleucine [extracellular] + Na+ [cytosol] + phenylalanine [cytosol]
   Genes: SLC7A6
   Evidence: PMID 14770309, 14770310

927. MAR05822
   isoleucine [extracellular] + Na+ [extracellular] + proline [cytosol] → isoleucine [cytosol] + Na+ [cytosol] + proline [extracellular]
   Genes: SLC7A6
   Evidence: PMID 14770309, 14770310

928. MAR05706
   isoleucine [cytosol] + Na+ [extracellular] + tyrosine [extracellular] → isoleucine [extracellular] + Na+ [cytosol] + tyrosine [cytosol]
   Genes: SLC7A6
   Evidence: PMID 14770309, 14770310

929. MAR05824
   isoleucine [extracellular] + Na+ [extracellular] + valine [cytosol] → isoleucine [cytosol] + Na+ [cytosol] + valine [extracellular]
   Genes: SLC7A6
   Evidence: PMID 14770309, 14770310

930. MAR05736
   isoleucine [cytosol] + leucine [extracellular] + Na+ [extracellular] → isoleucine [extracellular] + leucine [cytosol] + Na+ [cytosol]
   Genes: SLC7A6
   Evidence: PMID 14770309, 14770310

931. MAR05825
   isoleucine [extracellular] + Na+ [extracellular] + threonine [cytosol] → isoleucine [cytosol] + Na+ [cytosol] + threonine [extracellular]
   Genes: SLC7A6
   Evidence: PMID 14770309, 14770310

932. MAR05751
   isoleucine [cytosol] + Na+ [extracellular] + proline [extracellular] → isoleucine [extracellular] + Na+ [cytosol] + proline [cytosol]
   Genes: SLC7A6
   Evidence: PMID 14770309, 14770310

933. MAR05826
   homoserine [cytosol] + isoleucine [extracellular] + Na+ [extracellular] → homoserine [extracellular] + isoleucine [cytosol] + Na+ [cytosol]
   Genes: SLC7A6
   Evidence: PMID 14770309, 14770310

934. MAR06379
   homoserine [extracellular] + Na+ [extracellular] → homoserine [cytosol] + Na+ [cytosol]
   Genes: SLC7A2 or SLC7A1 or SLC7A3
   Evidence: PMID 12845534, 10823827, 11452978, 15632147 Closed in the default model.

935. MAR05921
   homoserine [cytosol] + lysine [extracellular] → homoserine [extracellular] + lysine [cytosol]
   Genes: SLC7A9 and SLC7A6 and SLC3A1
   Evidence: PMID 14770309, 14770310

936. MAR06383
   H+ [cytosol] + homoserine [extracellular] + Na+ [extracellular] → H+ [extracellular] + homoserine [cytosol] + Na+ [cytosol]
   Genes: SLC7A2 or SLC7A1 or SLC7A3
   Evidence: PMID 12845534 Closed in the default model.

937. MAR05953
   homoserine [cytosol] + ornithine [extracellular] → homoserine [extracellular] + ornithine [cytosol]
   Genes: SLC7A9 and SLC7A6 and SLC3A1
   Evidence: PMID 14770309, 14770310

938. MAR05844
   Na+ [extracellular] + ornithine [cytosol] + serine [extracellular] → Na+ [cytosol] + ornithine [extracellular] + serine [cytosol]
   Genes: SLC7A6
   Evidence: PMID 14770309, 14770310

939. MAR05094
   ornithine [extracellular] → ornithine [cytosol]
   Genes: SLC7A2 or SLC38A4 or SLC7A1 or SLC7A3
   Evidence: PMID 14770310, 11004451, 15465786, 16082501, 17466261, 7718542, 10049700, 10072483, 10391915, 10574970, 11311135, 11389679, 11557028, 11564694, 11742812, 11827462, 12117417, 12824232, 14574404, 7690540, 9751058, 9759917, 12883891, 16288981, 1904693, 4424190, 6432599, 9868191 Closed in the default model.

940. MAR05849
   methionine [extracellular] + Na+ [extracellular] + ornithine [cytosol] → methionine [cytosol] + Na+ [cytosol] + ornithine [extracellular]
   Genes: SLC7A6
   Evidence: PMID 14770309, 14770310

941. MAR05519
   methionine [cytosol] + valine [extracellular] ⇌ methionine [extracellular] + valine [cytosol]
   Genes: SLC7A5
   Evidence: PMID 14770309, 14770310

942. MAR05520
   methionine [cytosol] + threonine [extracellular] ⇌ methionine [extracellular] + threonine [cytosol]
   Genes: SLC7A5
   Evidence: PMID 14770309, 14770310

943. MAR05650
   methionine [extracellular] + Na+ [extracellular] + serine [cytosol] → methionine [cytosol] + Na+ [cytosol] + serine [extracellular]
   Genes: SLC7A6 or SLC7A5
   Evidence: PMID 14770309, 14770310

944. MAR05635
   methionine [cytosol] + Na+ [extracellular] + serine [extracellular] → methionine [extracellular] + Na+ [cytosol] + serine [cytosol]
   Genes: SLC7A6 or SLC7A5
   Evidence: PMID 14770309, 14770310

945. MAR05651
   methionine [extracellular] + Na+ [extracellular] + tryptophan [cytosol] → methionine [cytosol] + Na+ [cytosol] + tryptophan [extracellular]
   Genes: SLC7A6 or SLC7A5
   Evidence: PMID 14770309, 14770310

946. MAR05666
   methionine [cytosol] + Na+ [extracellular] + tryptophan [extracellular] → methionine [extracellular] + Na+ [cytosol] + tryptophan [cytosol]
   Genes: SLC7A6 or SLC7A5
   Evidence: PMID 14770309, 14770310

947. MAR05652
   methionine [extracellular] + Na+ [extracellular] + phenylalanine [cytosol] → methionine [cytosol] + Na+ [cytosol] + phenylalanine [extracellular]
   Genes: SLC7A6 or SLC7A5
   Evidence: PMID 14770309, 14770310

948. MAR05681
   methionine [cytosol] + Na+ [extracellular] + phenylalanine [extracellular] → methionine [extracellular] + Na+ [cytosol] + phenylalanine [cytosol]
   Genes: SLC7A6
   Evidence: PMID 14770309, 14770310

949. MAR05653
   methionine [extracellular] + Na+ [extracellular] + tyrosine [cytosol] → methionine [cytosol] + Na+ [cytosol] + tyrosine [extracellular]
   Genes: SLC7A6 or SLC7A5
   Evidence: PMID 14770309, 14770310

950. MAR05696
   methionine [cytosol] + Na+ [extracellular] + tyrosine [extracellular] → methionine [extracellular] + Na+ [cytosol] + tyrosine [cytosol]
   Genes: SLC7A6
   Evidence: PMID 14770309, 14770310

951. MAR05655
   leucine [cytosol] + methionine [extracellular] + Na+ [extracellular] → leucine [extracellular] + methionine [cytosol] + Na+ [cytosol]
   Genes: SLC7A6 or SLC7A5
   Evidence: PMID 14770309, 14770310

952. MAR05725
   leucine [extracellular] + Na+ [extracellular] + serine [cytosol] → leucine [cytosol] + Na+ [cytosol] + serine [extracellular]
   Genes: SLC7A6
   Evidence: PMID 14770309, 14770310

953. MAR05640
   leucine [cytosol] + Na+ [extracellular] + serine [extracellular] → leucine [extracellular] + Na+ [cytosol] + serine [cytosol]
   Genes: SLC7A6 or SLC7A5
   Evidence: PMID 14770309, 14770310

954. MAR05726
   leucine [extracellular] + methionine [cytosol] + Na+ [extracellular] → leucine [cytosol] + methionine [extracellular] + Na+ [cytosol]
   Genes: SLC7A6
   Evidence: PMID 14770309, 14770310

955. MAR05670
   leucine [cytosol] + Na+ [extracellular] + tryptophan [extracellular] → leucine [extracellular] + Na+ [cytosol] + tryptophan [cytosol]
   Genes: SLC7A6 or SLC7A5
   Evidence: PMID 14770309, 14770310

956. MAR05727
   leucine [extracellular] + Na+ [extracellular] + tryptophan [cytosol] → leucine [cytosol] + Na+ [cytosol] + tryptophan [extracellular]
   Genes: SLC7A6
   Evidence: PMID 14770309, 14770310

957. MAR05685
   leucine [cytosol] + Na+ [extracellular] + phenylalanine [extracellular] → leucine [extracellular] + Na+ [cytosol] + phenylalanine [cytosol]
   Genes: SLC7A6
   Evidence: PMID 14770309, 14770310

958. MAR05728
   leucine [extracellular] + Na+ [extracellular] + phenylalanine [cytosol] → leucine [cytosol] + Na+ [cytosol] + phenylalanine [extracellular]
   Genes: SLC7A6
   Evidence: PMID 14770309, 14770310

959. MAR05700
   leucine [cytosol] + Na+ [extracellular] + tyrosine [extracellular] → leucine [extracellular] + Na+ [cytosol] + tyrosine [cytosol]
   Genes: SLC7A6
   Evidence: PMID 14770309, 14770310

960. MAR05729
   leucine [extracellular] + Na+ [extracellular] + tyrosine [cytosol] → leucine [cytosol] + Na+ [cytosol] + tyrosine [extracellular]
   Genes: SLC7A6
   Evidence: PMID 14770309, 14770310

961. MAR05746
   leucine [cytosol] + Na+ [extracellular] + proline [extracellular] → leucine [extracellular] + Na+ [cytosol] + proline [cytosol]
   Genes: SLC7A6
   Evidence: PMID 14770309, 14770310

962. MAR05731
   leucine [extracellular] + Na+ [extracellular] + proline [cytosol] → leucine [cytosol] + Na+ [cytosol] + proline [extracellular]
   Genes: SLC7A6
   Evidence: PMID 14770309, 14770310

963. MAR05776
   leucine [cytosol] + Na+ [extracellular] + valine [extracellular] → leucine [extracellular] + Na+ [cytosol] + valine [cytosol]
   Genes: SLC7A6
   Evidence: PMID 14770309, 14770310

964. MAR05733
   leucine [extracellular] + Na+ [extracellular] + valine [cytosol] → leucine [cytosol] + Na+ [cytosol] + valine [extracellular]
   Genes: SLC7A6
   Evidence: PMID 14770309, 14770310

965. MAR05791
   leucine [cytosol] + Na+ [extracellular] + threonine [extracellular] → leucine [extracellular] + Na+ [cytosol] + threonine [cytosol]
   Genes: SLC7A6
   Evidence: PMID 14770309, 14770310

966. MAR05734
   leucine [extracellular] + Na+ [extracellular] + threonine [cytosol] → leucine [cytosol] + Na+ [cytosol] + threonine [extracellular]
   Genes: SLC7A6
   Evidence: PMID 14770309, 14770310

967. MAR05916
   leucine [cytosol] + lysine [extracellular] → leucine [extracellular] + lysine [cytosol]
   Genes: SLC7A9 and SLC7A6 and SLC3A1
   Evidence: PMID 14770309, 14770310

968. MAR05874
   leucine [extracellular] + Na+ [extracellular] + ornithine [cytosol] → leucine [cytosol] + Na+ [cytosol] + ornithine [extracellular]
   Genes: SLC7A6
   Evidence: PMID 14770309, 14770310

969. MAR05948
   leucine [cytosol] + ornithine [extracellular] → leucine [extracellular] + ornithine [cytosol]
   Genes: SLC7A9 and SLC7A6 and SLC3A1
   Evidence: PMID 14770309, 14770310

970. MAR09595
   chloride [extracellular] + leucine [extracellular] + 2 Na+ [extracellular] → chloride [cytosol] + leucine [cytosol] + 2 Na+ [cytosol]
   Genes: SLC6A9 or SLC6A14 Closed in the default model.

971. MAR05109
   leucine [cytosol] + H+ [inner mitochondria] → H+ [mitochondria] + leucine [mitochondria] Closed in the default model.

972. Transport of L-Leucine, Mitochondrial (MAR01480), EC 1.1.1.28
   leucine [cytosol] ⇌ leucine [mitochondria]
   Evidence: PMID 11004451

973. Transport of 3, 4-Dihydroxy-L-Phenylalanine by Lat1 in Association with 4F2Hc, Across the Apical Surface of the Membranes (MAR06859)
   L-dopa [extracellular] + leucine [cytosol] → L-dopa [cytosol] + leucine [extracellular]
   Genes: SLC7A5 and SLC3A2
   Evidence: PMID 19035290, 12634921, 11901210

974. MAR08081
   L-dopa [cytosol] → L-dopa [extracellular]
   Genes: SLC16A10 Closed in the default model.

975. Leucine Transport by B0At3 (MAR09892)
   chloride [extracellular] + leucine [extracellular] + Na+ [extracellular] → chloride [cytosol] + leucine [cytosol] + Na+ [cytosol]
   Genes: CLTRN and SLC6A18 Closed in the default model.

976. Transport of L-Cystine in Exchange of L-Leucine by B0, +At Transporter (MAR06892)
   cystine [extracellular] + leucine [cytosol] → cystine [cytosol] + leucine [extracellular]
   Genes: SLC7A9 and SLC3A1
   Evidence: PMID 10958334, 19184091, 18195088, 11546643 Closed in the default model.

977. Transport of Methyl-Histidine by System L Transport (Lat1) (MAR09974), EC 3.1.1.4
   leucine [cytosol] + 3-Methylhistidine [extracellular] ⇌ leucine [extracellular] + 3-Methylhistidine [cytosol]
   Evidence: PMID 2506342

978. Transport of 3-O-Methyldopa (MAR10162)
   leucine [cytosol] + 3-O-methyldopa [extracellular] ⇌ 3-O-methyldopa [cytosol] + leucine [extracellular]
   Evidence: PMID 2095572

979. Transport of 3-Methoxy-Tyrosine into Mitochondrial (MAR11469)
   3-O-methyldopa [cytosol] → 3-O-methyldopa [mitochondria] Closed in the default model.

980. Transport of Methyl-Histidine by System N Transport (MAR09973), EC 3.1.1.4
   Na+ [cytosol] + 3-Methylhistidine [cytosol] → Na+ [extracellular] + 3-Methylhistidine [extracellular]
   Evidence: PMID 2506342 Closed in the default model.

981. Transport of Methyl-Histidine by System L Transport (Lat2) (MAR09975), EC 3.1.1.4
   phenylalanine [cytosol] + 3-Methylhistidine [extracellular] → phenylalanine [extracellular] + 3-Methylhistidine [cytosol]
   Evidence: PMID 2506342 Closed in the default model.

982. MAR05319
   Na+ [extracellular] + phenylalanine [extracellular] → Na+ [cytosol] + phenylalanine [cytosol]
   Genes: SLC7A2 or SLC38A1 or SLC38A2 or SLC38A4 or SLC7A1 or SLC7A3 or SLC6A19 or SLC6A14 Closed in the default model.

983. MAR05082
   phenylalanine [cytosol] → phenylalanine [extracellular]
   Genes: (SLC7A8 and SLC3A2) or SLC7A2 or SLC7A5 or SLC16A10 or SLC36A1 or SLC7A1 or SLC43A1 or SLC7A7 or SLC7A3 or SLC43A2
   Evidence: PMID 12930836, 16288981, 911815, 10049700, 10574970, 11389679, 11557028, 11564694, 12824232, 14574404 Closed in the default model.

984. MAR05502
   phenylalanine [cytosol] + serine [extracellular] ⇌ phenylalanine [extracellular] + serine [cytosol]
   Genes: SLC7A5
   Evidence: PMID 14770309, 14770310

985. MAR05523
   phenylalanine [cytosol] + tryptophan [extracellular] ⇌ phenylalanine [extracellular] + tryptophan [cytosol]
   Genes: SLC7A5
   Evidence: PMID 14770309, 14770310

986. MAR05680
   Na+ [extracellular] + phenylalanine [extracellular] + serine [cytosol] → Na+ [cytosol] + phenylalanine [cytosol] + serine [extracellular]
   Genes: SLC7A6
   Evidence: PMID 14770309, 14770310

987. MAR05533
   phenylalanine [cytosol] + tyrosine [extracellular] → phenylalanine [extracellular] + tyrosine [cytosol]
   Genes: SLC7A5 or ABCA1
   Evidence: PMID 14770309, 14770310 Closed in the default model.

988. MAR05682
   Na+ [extracellular] + phenylalanine [extracellular] + tryptophan [cytosol] → Na+ [cytosol] + phenylalanine [cytosol] + tryptophan [extracellular]
   Genes: SLC7A6
   Evidence: PMID 14770309, 14770310

989. MAR05536
   phenylalanine [cytosol] + proline [extracellular] → phenylalanine [extracellular] + proline [cytosol]
   Genes: SLC7A5 or ABCA1
   Evidence: PMID 14770309, 14770310 Closed in the default model.

990. MAR05683
   Na+ [extracellular] + phenylalanine [extracellular] + tyrosine [cytosol] → Na+ [cytosol] + phenylalanine [cytosol] + tyrosine [extracellular]
   Genes: SLC7A6
   Evidence: PMID 14770309, 14770310

991. MAR05538
   phenylalanine [cytosol] + valine [extracellular] → phenylalanine [extracellular] + valine [cytosol]
   Genes: SLC7A5 or ABCA1
   Evidence: PMID 14770309, 14770310 Closed in the default model.

992. MAR05686
   Na+ [extracellular] + phenylalanine [extracellular] + proline [cytosol] → Na+ [cytosol] + phenylalanine [cytosol] + proline [extracellular]
   Genes: SLC7A6
   Evidence: PMID 14770309, 14770310

993. MAR05539
   phenylalanine [cytosol] + threonine [extracellular] → phenylalanine [extracellular] + threonine [cytosol]
   Genes: SLC7A5 or ABCA1
   Evidence: PMID 14770309, 14770310 Closed in the default model.

994. MAR05688
   Na+ [extracellular] + phenylalanine [extracellular] + valine [cytosol] → Na+ [cytosol] + phenylalanine [cytosol] + valine [extracellular]
   Genes: SLC7A6
   Evidence: PMID 14770309, 14770310

995. MAR05637
   Na+ [extracellular] + phenylalanine [cytosol] + serine [extracellular] → Na+ [cytosol] + phenylalanine [extracellular] + serine [cytosol]
   Genes: SLC7A6 or SLC7A5
   Evidence: PMID 14770309, 14770310

996. MAR05689
   Na+ [extracellular] + phenylalanine [extracellular] + threonine [cytosol] → Na+ [cytosol] + phenylalanine [cytosol] + threonine [extracellular]
   Genes: SLC7A6
   Evidence: PMID 14770309, 14770310

997. MAR05667
   Na+ [extracellular] + phenylalanine [cytosol] + tryptophan [extracellular] → Na+ [cytosol] + phenylalanine [extracellular] + tryptophan [cytosol]
   Genes: SLC7A6 or SLC7A5
   Evidence: PMID 14770309, 14770310

998. MAR05859
   Na+ [extracellular] + ornithine [cytosol] + phenylalanine [extracellular] → Na+ [cytosol] + ornithine [extracellular] + phenylalanine [cytosol]
   Genes: SLC7A6
   Evidence: PMID 14770309, 14770310

999. MAR05942
   ornithine [extracellular] + serine [cytosol] → ornithine [cytosol] + serine [extracellular]
   Genes: SLC7A9 and SLC7A6 and SLC3A1
   Evidence: PMID 14770309, 14770310

1000. MAR05854
   Na+ [extracellular] + ornithine [cytosol] + tryptophan [extracellular] → Na+ [cytosol] + ornithine [extracellular] + tryptophan [cytosol]
   Genes: SLC7A6
   Evidence: PMID 14770309, 14770310

1001. MAR05943
   methionine [cytosol] + ornithine [extracellular] → methionine [extracellular] + ornithine [cytosol]
   Genes: SLC7A9 and SLC7A6 and SLC3A1
   Evidence: PMID 14770309, 14770310

1002. MAR05656
   methionine [extracellular] + Na+ [extracellular] + proline [cytosol] → methionine [cytosol] + Na+ [cytosol] + proline [extracellular]
   Genes: SLC7A6 or SLC7A5
   Evidence: PMID 14770309, 14770310

1003. MAR05741
   methionine [cytosol] + Na+ [extracellular] + proline [extracellular] → methionine [extracellular] + Na+ [cytosol] + proline [cytosol]
   Genes: SLC7A6
   Evidence: PMID 14770309, 14770310

1004. MAR05658
   methionine [extracellular] + Na+ [extracellular] + valine [cytosol] → methionine [cytosol] + Na+ [cytosol] + valine [extracellular]
   Genes: SLC7A6 or SLC7A5
   Evidence: PMID 14770309, 14770310

1005. MAR05771
   methionine [cytosol] + Na+ [extracellular] + valine [extracellular] → methionine [extracellular] + Na+ [cytosol] + valine [cytosol]
   Genes: SLC7A6
   Evidence: PMID 14770309, 14770310

1006. MAR05659
   methionine [extracellular] + Na+ [extracellular] + threonine [cytosol] → methionine [cytosol] + Na+ [cytosol] + threonine [extracellular]
   Genes: SLC7A6 or SLC7A5
   Evidence: PMID 14770309, 14770310

1007. MAR05786
   methionine [cytosol] + Na+ [extracellular] + threonine [extracellular] → methionine [extracellular] + Na+ [cytosol] + threonine [cytosol]
   Genes: SLC7A6
   Evidence: PMID 14770309, 14770310

1008. MAR09597
   chloride [extracellular] + methionine [extracellular] + 2 Na+ [extracellular] → chloride [cytosol] + methionine [cytosol] + 2 Na+ [cytosol]
   Genes: SLC6A9 or SLC6A14 Closed in the default model.

1009. MAR05112
   methionine [cytosol] → methionine [mitochondria]
   Evidence: PMID 911815, 12930836, 16288981 Closed in the default model.

1010. Methionine Transport by B0At3 (MAR09895)
   chloride [extracellular] + methionine [extracellular] + Na+ [extracellular] → chloride [cytosol] + methionine [cytosol] + Na+ [cytosol]
   Genes: CLTRN and SLC6A18 Closed in the default model.

1011. MAR05509
   serine [cytosol] + threonine [extracellular] ⇌ serine [extracellular] + threonine [cytosol]
   Genes: SLC7A5
   Evidence: PMID 14770309, 14770310

1012. MAR05079
   serine [extracellular] → serine [cytosol]
   Genes: (SLC7A8 and SLC3A2) or SLC7A2 or SLC7A5 or SLC36A1 or SLC7A10 or SLC7A1 or SLC43A1 or SLC7A7 or SLC7A3 or SLC43A2
   Evidence: PMID 12930836, 16288981, 911815, 10049700, 10574970, 11389679, 11557028, 11564694, 12824232, 14574404 Closed in the default model.

1013. MAR05501
   serine [cytosol] + tryptophan [extracellular] ⇌ serine [extracellular] + tryptophan [cytosol]
   Genes: SLC7A5
   Evidence: PMID 14770309, 14770310

1014. MAR05503
   serine [cytosol] + tyrosine [extracellular] ⇌ serine [extracellular] + tyrosine [cytosol]
   Genes: SLC7A5
   Evidence: PMID 14770309, 14770310

1015. MAR05508
   serine [cytosol] + valine [extracellular] ⇌ serine [extracellular] + valine [cytosol]
   Genes: SLC7A5
   Evidence: PMID 14770309, 14770310

1016. MAR05636
   Na+ [extracellular] + serine [extracellular] + tryptophan [cytosol] → Na+ [cytosol] + serine [cytosol] + tryptophan [extracellular]
   Genes: SLC7A6 or SLC7A5
   Evidence: PMID 14770309, 14770310

1017. MAR05665
   Na+ [extracellular] + serine [cytosol] + tryptophan [extracellular] → Na+ [cytosol] + serine [extracellular] + tryptophan [cytosol]
   Genes: SLC7A6 or SLC7A5
   Evidence: PMID 14770309, 14770310

1018. MAR05638
   Na+ [extracellular] + serine [extracellular] + tyrosine [cytosol] → Na+ [cytosol] + serine [cytosol] + tyrosine [extracellular]
   Genes: SLC7A6 or SLC7A5
   Evidence: PMID 14770309, 14770310

1019. MAR05695
   Na+ [extracellular] + serine [cytosol] + tyrosine [extracellular] → Na+ [cytosol] + serine [extracellular] + tyrosine [cytosol]
   Genes: SLC7A6
   Evidence: PMID 14770309, 14770310

1020. MAR05641
   Na+ [extracellular] + proline [cytosol] + serine [extracellular] → Na+ [cytosol] + proline [extracellular] + serine [cytosol]
   Genes: SLC7A6 or SLC7A5
   Evidence: PMID 14770309, 14770310

1021. MAR05544
   proline [cytosol] + tyrosine [extracellular] ⇌ proline [extracellular] + tyrosine [cytosol]
   Genes: SLC7A5
   Evidence: PMID 14770309, 14770310

1022. MAR05564
   proline [cytosol] + valine [extracellular] ⇌ proline [extracellular] + valine [cytosol]
   Genes: SLC7A5
   Evidence: PMID 14770309, 14770310

1023. MAR05565
   proline [cytosol] + threonine [extracellular] ⇌ proline [extracellular] + threonine [cytosol]
   Genes: SLC7A5
   Evidence: PMID 14770309, 14770310

1024. MAR05740
   Na+ [extracellular] + proline [extracellular] + serine [cytosol] → Na+ [cytosol] + proline [cytosol] + serine [extracellular]
   Genes: SLC7A6
   Evidence: PMID 14770309, 14770310

1025. MAR05527
   proline [cytosol] + tryptophan [extracellular] → proline [extracellular] + tryptophan [cytosol]
   Genes: SLC7A5 or ABCA1
   Evidence: PMID 14770309, 14770310 Closed in the default model.

1026. MAR05742
   Na+ [extracellular] + proline [extracellular] + tryptophan [cytosol] → Na+ [cytosol] + proline [cytosol] + tryptophan [extracellular]
   Genes: SLC7A6
   Evidence: PMID 14770309, 14770310

1027. MAR05671
   Na+ [extracellular] + proline [cytosol] + tryptophan [extracellular] → Na+ [cytosol] + proline [extracellular] + tryptophan [cytosol]
   Genes: SLC7A6 or SLC7A5
   Evidence: PMID 14770309, 14770310

1028. MAR05743
   Na+ [extracellular] + phenylalanine [cytosol] + proline [extracellular] → Na+ [cytosol] + phenylalanine [extracellular] + proline [cytosol]
   Genes: SLC7A6
   Evidence: PMID 14770309, 14770310

1029. Transport of L-Phenylalanine by Atb0 Transporter (MAR07179)
   chloride [extracellular] + 2 Na+ [extracellular] + phenylalanine [extracellular] → chloride [cytosol] + 2 Na+ [cytosol] + phenylalanine [cytosol]
   Genes: SLC6A14
   Evidence: PMID 18195088 Closed in the default model.

1030. MAR05698
   Na+ [extracellular] + phenylalanine [cytosol] + tyrosine [extracellular] → Na+ [cytosol] + phenylalanine [extracellular] + tyrosine [cytosol]
   Genes: SLC7A6
   Evidence: PMID 14770309, 14770310

1031. Transport of Phenylalanine by Y+Lat1 Or Y+Lat2 with Symport of H (MAR07189)
   arginine [cytosol] + H+ [extracellular] + phenylalanine [extracellular] → arginine [extracellular] + H+ [cytosol] + phenylalanine [cytosol]
   Genes: (SLC7A6 and SLC3A2) or (SLC7A7 and SLC3A2)
   Evidence: PMID 11546643, 18195088

1032. MAR05773
   Na+ [extracellular] + phenylalanine [cytosol] + valine [extracellular] → Na+ [cytosol] + phenylalanine [extracellular] + valine [cytosol]
   Genes: SLC7A6
   Evidence: PMID 14770309, 14770310

1033. Transport of L-Kynurenine (MAR09402)
   phenylalanine [cytosol] + kynurenine [extracellular] ⇌ kynurenine [cytosol] + phenylalanine [extracellular]
   Genes: SLC7A8

1034. Phenylalanine Transport by B0At3 (MAR09898)
   chloride [extracellular] + Na+ [extracellular] + phenylalanine [extracellular] → chloride [cytosol] + Na+ [cytosol] + phenylalanine [cytosol]
   Genes: CLTRN and SLC6A18 Closed in the default model.

1035. MAR05788
   Na+ [extracellular] + phenylalanine [cytosol] + threonine [extracellular] → Na+ [cytosol] + phenylalanine [extracellular] + threonine [cytosol]
   Genes: SLC7A6
   Evidence: PMID 14770309, 14770310

1036. MAR05530
   threonine [cytosol] + tryptophan [extracellular] → threonine [extracellular] + tryptophan [cytosol]
   Genes: SLC7A5 or ABCA1
   Evidence: PMID 14770309, 14770310 Closed in the default model.

1037. MAR05091
   threonine [extracellular] → threonine [cytosol]
   Genes: (SLC7A8 and SLC3A2) or SLC7A2 or SLC7A5 or SLC36A1 or SLC7A10 or SLC7A1 or SLC43A1 or SLC7A7 or SLC7A3 or SLC43A2
   Evidence: PMID 12930836, 16288981, 911815, 10049700, 10574970, 11389679, 11557028, 11564694, 12824232, 14574404 Closed in the default model.

1038. MAR05547
   threonine [cytosol] + tyrosine [extracellular] → threonine [extracellular] + tyrosine [cytosol]
   Genes: SLC7A5 or SLC4A5
   Evidence: PMID 14770309, 14770310 Closed in the default model.

1039. MAR05326
   Na+ [extracellular] + threonine [extracellular] → Na+ [cytosol] + threonine [cytosol]
   Genes: SLC6A15 or SLC38A1 or SLC38A2 or SLC38A4 or SLC6A14
   Evidence: PMID 12845534, 10823827, 11452978, 15632147 Closed in the default model.

1040. MAR05572
   threonine [cytosol] + valine [extracellular] ⇌ threonine [extracellular] + valine [cytosol]
   Genes: SLC7A5
   Evidence: PMID 14770309, 14770310